Carbon metabolism - Microcystis sp. BLCC-F210
KEGG pathway mibl01200
Organism: Microcystis sp. BLCC-F210 (Prokaryotes > Bacteria > Cyanobacteriota > Microcystis)
The steps and any description are KEGG's general ones. This genome's genes are matched to them by orthology.
Only part of this genome's gene assignments is listed here.
Class: Pathway map

## Glycolysis (Embden-Meyerhof pathway), glucose => pyruvate (module M00001, complete in this genome)
1. alpha-D-Glucose => alpha-D-Glucose 6-phosphate. ATP + alpha-D-Glucose <=> ADP + alpha-D-Glucose 6-phosphate (R01786, EC 2.7.1.2). Catalysed by glucokinase: ACE3JL_00250.
2. alpha-D-Glucose 6-phosphate <=> D-Fructose 6-phosphate. Reaction R13199.
3. D-Fructose 6-phosphate => D-Fructose 1,6-bisphosphate. ATP + D-Fructose 6-phosphate <=> ADP + D-Fructose 1,6-bisphosphate (R00756, EC 2.7.1.11). Catalysed by ATP-dependent phosphofructokinase / diphosphate-dependent phosphofructokinase: ACE3JL_03155.
4. D-Fructose 1,6-bisphosphate <=> Glycerone phosphate + D-Glyceraldehyde 3-phosphate (R01068, EC 4.1.2.13). Catalysed by fructose-bisphosphate aldolase, class II: fba (ACE3JL_14060).
5. Glycerone phosphate <=> D-Glyceraldehyde 3-phosphate. D-Glyceraldehyde 3-phosphate <=> Glycerone phosphate (R01015, EC 5.3.1.1). Catalysed by triosephosphate isomerase (TIM): tpiA (ACE3JL_01360).
6. D-Glyceraldehyde 3-phosphate <=> 3-Phospho-D-glyceroyl phosphate. D-Glyceraldehyde 3-phosphate + Orthophosphate + NAD+ <=> 3-Phospho-D-glyceroyl phosphate + NADH + H+ (R01061, EC 1.2.1.12). Catalysed by glyceraldehyde 3-phosphate dehydrogenase (phosphorylating): gap (ACE3JL_20235).
7. 3-Phospho-D-glyceroyl phosphate <=> 3-Phospho-D-glycerate. ATP + 3-Phospho-D-glycerate <=> ADP + 3-Phospho-D-glyceroyl phosphate (R01512, EC 2.7.2.3). Catalysed by phosphoglycerate kinase: pgk (ACE3JL_00930).
8. 3-Phospho-D-glycerate <=> 2-Phospho-D-glycerate. 2-Phospho-D-glycerate <=> 3-Phospho-D-glycerate (R01518, EC 5.4.2.12). Catalysed by 2,3-bisphosphoglycerate-independent phosphoglycerate mutase: gpmI (ACE3JL_08050).
9. 2-Phospho-D-glycerate <=> Phosphoenolpyruvate. 2-Phospho-D-glycerate <=> Phosphoenolpyruvate + H2O (R00658, EC 4.2.1.11). Catalysed by enolase 1/2/3: eno (ACE3JL_02805).
10. Phosphoenolpyruvate => Pyruvate. ATP + Pyruvate <=> ADP + Phosphoenolpyruvate (R00200, EC 2.7.1.40). Catalysed by pyruvate kinase: ACE3JL_10470.

## Pentose phosphate pathway, oxidative phase, glucose-6P => ribulose-5P (module M00006, complete in this genome)
1. beta-D-Glucose 6-phosphate => D-Glucono-1,5-lactone 6-phosphate. beta-D-Glucose 6-phosphate + NADP+ <=> D-Glucono-1,5-lactone 6-phosphate + NADPH + H+ (R02736, EC 1.1.1.363, 1.1.1.49). Catalysed by glucose-6-phosphate 1-dehydrogenase: zwf (ACE3JL_00915). Alternatively: beta-D-Glucose 6-phosphate + NAD+ <=> D-Glucono-1,5-lactone 6-phosphate + NADH + H+ (R10907, EC 1.1.1.363). Catalysed by glucose-6-phosphate 1-dehydrogenase: zwf.
2. D-Glucono-1,5-lactone 6-phosphate => 6-Phospho-D-gluconate. D-Glucono-1,5-lactone 6-phosphate + H2O <=> 6-Phospho-D-gluconate (R02035, EC 3.1.1.31). Catalysed by 6-phosphogluconolactonase: pgl (ACE3JL_01385).
3. 6-Phospho-D-gluconate => D-Ribulose 5-phosphate. 6-Phospho-D-gluconate + NADP+ <=> D-Ribulose 5-phosphate + CO2 + NADPH + H+ (R01528, EC 1.1.1.44). Catalysed by 6-phosphogluconate dehydrogenase: gnd (ACE3JL_05115). Alternatively: 6-Phospho-D-gluconate + NAD+ <=> D-Ribulose 5-phosphate + CO2 + NADH + H+ (R10221, EC 1.1.1.343). Catalysed by 6-phosphogluconate dehydrogenase: gnd.

## Pentose phosphate pathway, non-oxidative phase, fructose-6P => ribose-5P (module M00007, complete in this genome)
1. D-Fructose 6-phosphate + D-Glyceraldehyde 3-phosphate <=> D-Erythrose 4-phosphate + D-Xylulose 5-phosphate (R01067, EC 2.2.1.1). Catalysed by transketolase: ACE3JL_21885.
2. D-Erythrose 4-phosphate + D-Fructose 6-phosphate <=> Sedoheptulose 7-phosphate + D-Glyceraldehyde 3-phosphate. Reaction R08575.
3. Sedoheptulose 7-phosphate + D-Glyceraldehyde 3-phosphate <=> D-Ribose 5-phosphate + D-Xylulose 5-phosphate (R01641, EC 2.2.1.1). Catalysed by transketolase: ACE3JL_21885.
4. D-Xylulose 5-phosphate <=> D-Ribulose 5-phosphate. D-Ribulose 5-phosphate <=> D-Xylulose 5-phosphate (R01529, EC 5.1.3.1). Catalysed by ribulose-phosphate 3-epimerase: rpe (ACE3JL_03020).
5. D-Ribulose 5-phosphate <=> D-Ribose 5-phosphate. D-Ribose 5-phosphate <=> D-Ribulose 5-phosphate (R01056, EC 5.3.1.6). Catalysed by ribose 5-phosphate isomerase A: rpiA (ACE3JL_10320).

## Glycine cleavage system (module M00621, complete in this genome)
1. Glycine + Lipoylprotein <=> [Protein]-S8-aminomethyldihydrolipoyllysine + CO2 (R03425, EC 1.4.4.2). Catalysed by glycine cleavage system P protein (glycine dehydrogenase): gcvP (ACE3JL_10635).
2. [Protein]-S8-aminomethyldihydrolipoyllysine + Tetrahydrofolate <=> Dihydrolipoylprotein + 5,10-Methylenetetrahydrofolate + Ammonia (R04125, EC 2.1.2.10). Catalysed by glycine cleavage system T protein (aminomethyltransferase): gcvT (ACE3JL_03775).
3. Dihydrolipoylprotein => Lipoylprotein. Dihydrolipoylprotein + NAD+ <=> Lipoylprotein + NADH + H+ (R03815, EC 1.8.1.4). Catalysed by dihydrolipoyl dehydrogenase: lpdA (ACE3JL_11720).
4. From the substrate of step 2: Glycine + Tetrahydrofolate => Ammonia + 5,10-Methylenetetrahydrofolate. Glycine + Tetrahydrofolate + NAD+ <=> 5,10-Methylenetetrahydrofolate + Ammonia + CO2 + NADH + H+ (R01221, EC 1.4.1.27). Catalysed by glycine cleavage system P protein (glycine dehydrogenase): gcvP; dihydrolipoyl dehydrogenase: lpdA; glycine cleavage system T protein (aminomethyltransferase): gcvT; glycine cleavage system H protein: gcvH (ACE3JL_19155).

## Pyruvate oxidation, pyruvate => acetyl-CoA (module M00307, complete in this genome)
1. Pyruvate + Thiamin diphosphate => 2-(alpha-Hydroxyethyl)thiamine diphosphate. Pyruvate + Thiamin diphosphate <=> 2-(alpha-Hydroxyethyl)thiamine diphosphate + CO2 (R00014, EC 1.2.4.1). Catalysed by pyruvate dehydrogenase E1 component subunit alpha: pdhA (ACE3JL_04570).
2. 2-(alpha-Hydroxyethyl)thiamine diphosphate + Enzyme N6-(lipoyl)lysine <=> [Dihydrolipoyllysine-residue acetyltransferase] S-acetyldihydrolipoyllysine + Thiamin diphosphate (R03270, EC 1.2.4.1). Catalysed by pyruvate dehydrogenase E1 component subunit alpha: pdhA.
3. [Dihydrolipoyllysine-residue acetyltransferase] S-acetyldihydrolipoyllysine => Acetyl-CoA + Enzyme N6-(dihydrolipoyl)lysine. Acetyl-CoA + Enzyme N6-(dihydrolipoyl)lysine <=> CoA + [Dihydrolipoyllysine-residue acetyltransferase] S-acetyldihydrolipoyllysine (R02569, EC 2.3.1.12). Catalysed by pyruvate dehydrogenase E2 component (dihydrolipoyllysine-residue acetyltransferase): ACE3JL_13575.
  Alternative to steps 1-3: Pyruvate => Acetyl-CoA. Pyruvate + CoA + NAD+ <=> Acetyl-CoA + CO2 + NADH + H+ (R00209, EC 1.2.1.104). Catalysed by pyruvate dehydrogenase E1 component subunit alpha: pdhA; dihydrolipoyl dehydrogenase: lpdA; pyruvate dehydrogenase E2 component (dihydrolipoyllysine-residue acetyltransferase): ACE3JL_13575. Alternatively: 2 Reduced ferredoxin + Acetyl-CoA + CO2 + 2 H+ <=> 2 Oxidized ferredoxin + Pyruvate + CoA (R01196, EC 1.2.7.1). Catalysed by pyruvate-ferredoxin/flavodoxin oxidoreductase: nifJ (ACE3JL_03165). Alternatively: Pyruvate + CoA + Oxidized flavodoxin <=> Acetyl-CoA + CO2 + Reduced flavodoxin (R10866, EC 1.2.8.1). Catalysed by pyruvate-ferredoxin/flavodoxin oxidoreductase: nifJ.
4. Enzyme N6-(dihydrolipoyl)lysine => Enzyme N6-(lipoyl)lysine. Enzyme N6-(dihydrolipoyl)lysine + NAD+ <=> Enzyme N6-(lipoyl)lysine + NADH + H+ (R07618, EC 1.8.1.4). Catalysed by dihydrolipoyl dehydrogenase: lpdA.

## Cysteine biosynthesis, serine => cysteine (module M00021, complete in this genome)
1. L-Serine => O-Acetyl-L-serine. L-Serine + Acetyl-CoA <=> O-Acetyl-L-serine + CoA (R00586, EC 2.3.1.30). Catalysed by serine O-acetyltransferase: cysE (ACE3JL_23420).
2. O-Acetyl-L-serine + Hydrogen sulfide => L-Cysteine. O-Acetyl-L-serine + Hydrogen sulfide <=> L-Cysteine + Acetate (R00897, EC 2.5.1.47). Catalysed by cysteine synthase: cysK (ACE3JL_14715).

## Citrate cycle, first carbon oxidation, oxaloacetate => 2-oxoglutarate (module M00010, complete in this genome)
1. Oxaloacetate + Acetyl-CoA <=> Citrate. Citrate + CoA <=> Acetyl-CoA + H2O + Oxaloacetate (R00351, EC 2.3.3.5). Catalysed by 2-methylcitrate synthase: ACE3JL_17310.
2. Citrate => Isocitrate. Citrate <=> cis-Aconitate + H2O (R01325, EC 4.2.1.3). Catalysed by aconitate hydratase 2 / 2-methylisocitrate dehydratase: acnB (ACE3JL_12190). Then: Isocitrate <=> cis-Aconitate + H2O (R01900, EC 4.2.1.3). Catalysed by aconitate hydratase 2 / 2-methylisocitrate dehydratase: acnB. Alternatively: Citrate <=> Isocitrate (R01324, EC 4.2.1.3). Catalysed by aconitate hydratase 2 / 2-methylisocitrate dehydratase: acnB.
3. Isocitrate => 2-Oxoglutarate. Reaction R01899 then R00268 or R00267 or R00709.

## CAM (Crassulacean acid metabolism), dark (module M00168, complete in this genome)
1. Phosphoenolpyruvate + CO2 => Oxaloacetate. Orthophosphate + Oxaloacetate <=> H2O + Phosphoenolpyruvate + CO2 (R00345, EC 4.1.1.31). Catalysed by phosphoenolpyruvate carboxylase: ppc (ACE3JL_10545).
2. Oxaloacetate <=> (S)-Malate. (S)-Malate + NAD+ <=> Oxaloacetate + NADH + H+ (R00342, EC 1.1.1.37). Catalysed by malate dehydrogenase: mdh (ACE3JL_02715).

## Reductive pentose phosphate cycle (Calvin cycle) (module M00165, partly present)
1. CO2 + D-Ribulose 1,5-bisphosphate => 3-Phospho-D-glycerate. D-Ribulose 1,5-bisphosphate + CO2 + H2O <=> 2 3-Phospho-D-glycerate (R00024, EC 4.1.1.39). Catalysed by ribulose-bisphosphate carboxylase small chain: ACE3JL_02565.
2. 3-Phospho-D-glycerate <=> 3-Phospho-D-glyceroyl phosphate. Reaction R01512 (pgk), as in step 7 of module M00001.
3. 3-Phospho-D-glyceroyl phosphate <=> D-Glyceraldehyde 3-phosphate. Reaction R01061 (gap), as in step 6 of module M00001.
4. D-Glyceraldehyde 3-phosphate <=> Glycerone phosphate. Reaction R01015 (tpiA), as in step 5 of module M00001.
5. D-Glyceraldehyde 3-phosphate + Glycerone phosphate <=> D-Fructose 1,6-bisphosphate. Reaction R01068 (fba), as in step 4 of module M00001.
6. D-Fructose 1,6-bisphosphate => D-Fructose 6-phosphate. D-Fructose 1,6-bisphosphate + H2O <=> D-Fructose 6-phosphate + Orthophosphate (R00762, EC 3.1.3.11). Catalysed by fructose-1,6-bisphosphatase I: fbp (ACE3JL_04205); fructose-1,6-bisphosphatase II / sedoheptulose-1,7-bisphosphatase: glpX (ACE3JL_14290).
7. D-Fructose 6-phosphate + D-Glyceraldehyde 3-phosphate <=> D-Erythrose 4-phosphate + D-Xylulose 5-phosphate. Reaction R01067 (ACE3JL_21885), as in step 1 of module M00007.
8. D-Erythrose 4-phosphate + Glycerone phosphate => Sedoheptulose 1,7-bisphosphate. Sedoheptulose 1,7-bisphosphate <=> Glycerone phosphate + D-Erythrose 4-phosphate (R01829, EC 4.1.2.13). Catalysed by fructose-bisphosphate aldolase, class II: fba.
9. From the product of step 7: D-Erythrose 4-phosphate + D-Fructose 6-phosphate <=> Sedoheptulose 7-phosphate + D-Glyceraldehyde 3-phosphate. Reaction R08575.
10. From the product of step 8: Sedoheptulose 1,7-bisphosphate => Sedoheptulose 7-phosphate. Sedoheptulose 1,7-bisphosphate + H2O <=> Sedoheptulose 7-phosphate + Orthophosphate (R01845, EC 3.1.3.11, 3.1.3.37). Catalysed by fructose-1,6-bisphosphatase II / sedoheptulose-1,7-bisphosphatase: glpX.
11. Sedoheptulose 7-phosphate + D-Glyceraldehyde 3-phosphate <=> D-Ribose 5-phosphate + D-Xylulose 5-phosphate. Reaction R01641 (ACE3JL_21885), as in step 3 of module M00007.
12. D-Ribose 5-phosphate <=> D-Ribulose 5-phosphate. Reaction R01056 (rpiA), as in step 5 of module M00007.
13. From the product of step 11: D-Xylulose 5-phosphate <=> D-Ribulose 5-phosphate. Reaction R01529 (rpe), as in step 4 of module M00007.
14. D-Ribulose 5-phosphate => D-Ribulose 1,5-bisphosphate. Reaction R01523.

## Further reactions
  Acetyl-CoA => Malonyl-CoA. ATP + Acetyl-CoA + HCO3- <=> ADP + Orthophosphate + Malonyl-CoA (R00742, EC 6.4.1.2). Catalysed by acetyl-CoA carboxylase, biotin carboxylase subunit: accC (ACE3JL_11810); acetyl-CoA carboxylase carboxyl transferase subunit beta: accD (ACE3JL_18505); acetyl-CoA carboxylase biotin carboxyl carrier protein: accB (ACE3JL_16965).
  Fumarate <=> (S)-Malate. (S)-Malate <=> Fumarate + H2O (R01082, EC 4.2.1.2). Catalysed by fumarate hydratase, class II: fumC (ACE3JL_03905).
  Acetoacetyl-CoA <=> Acetyl-CoA. 2 Acetyl-CoA <=> CoA + Acetoacetyl-CoA (R00238, EC 2.3.1.9). Catalysed by acetyl-CoA C-acetyltransferase: phaA (ACE3JL_05575).
  D-Ribulose 1,5-bisphosphate => 2-Phosphoglycolate + 3-Phospho-D-glycerate. D-Ribulose 1,5-bisphosphate + Oxygen <=> 3-Phospho-D-glycerate + 2-Phosphoglycolate (R03140, EC 4.1.1.39). Catalysed by ribulose-bisphosphate carboxylase small chain: ACE3JL_02565.
  Glycine => L-Serine. 5,10-Methylenetetrahydrofolate + Glycine + H2O <=> Tetrahydrofolate + L-Serine (R00945, EC 2.1.2.1). Catalysed by glycine hydroxymethyltransferase: glyA (ACE3JL_09495).
  Acetyl phosphate <=> Acetyl-CoA. Acetyl-CoA + Orthophosphate <=> CoA + Acetyl phosphate (R00230, EC 2.3.1.8). Catalysed by phosphate acetyltransferase: pta (ACE3JL_06005).
  Acetate => Acetyl-CoA. ATP + Acetate + CoA <=> AMP + Diphosphate + Acetyl-CoA (R00235, EC 6.2.1.1). Catalysed by acetyl-CoA synthetase: acs (ACE3JL_13955).
  10-Formyltetrahydrofolate => 5,10-Methenyltetrahydrofolate. 5,10-Methenyltetrahydrofolate + H2O <=> 10-Formyltetrahydrofolate + H+ (R01655, EC 3.5.4.9). Catalysed by methylenetetrahydrofolate dehydrogenase (NADP+) / methenyltetrahydrofolate cyclohydrolase: folD (ACE3JL_06610).
  5,10-Methenyltetrahydrofolate => 5,10-Methylenetetrahydrofolate. 5,10-Methylenetetrahydrofolate + NADP+ <=> 5,10-Methenyltetrahydrofolate + NADPH (R01220, EC 1.5.1.5). Catalysed by methylenetetrahydrofolate dehydrogenase (NADP+) / methenyltetrahydrofolate cyclohydrolase: folD.
  (S)-Malate <=> Pyruvate + CO2. (S)-Malate + NADP+ <=> Pyruvate + CO2 + NADPH + H+ (R00216, EC 1.1.1.40). Catalysed by malate dehydrogenase (oxaloacetate-decarboxylating)(NADP+): ACE3JL_15855.
  3-Phospho-D-glycerate => 3-Phosphonooxypyruvate. 3-Phospho-D-glycerate + NAD+ <=> 3-Phosphonooxypyruvate + NADH + H+ (R01513, EC 1.1.1.95). Catalysed by D-3-phosphoglycerate dehydrogenase / 2-oxoglutarate reductase: serA (ACE3JL_17190).
  (Z)-But-2-ene-1,2,3-tricarboxylate <=> (2S,3R)-3-Hydroxybutane-1,2,3-tricarboxylate. (2S,3R)-3-Hydroxybutane-1,2,3-tricarboxylate <=> (Z)-But-2-ene-1,2,3-tricarboxylate + H2O (R04425, EC 4.2.1.99). Catalysed by aconitate hydratase 2 / 2-methylisocitrate dehydratase: acnB.
  2-Oxoglutarate => Succinyl-CoA. 2-Oxoglutarate + CoA + NAD+ <=> Succinyl-CoA + CO2 + NADH + H+ (R08549, EC 1.2.1.105). Catalysed by dihydrolipoyl dehydrogenase: lpdA.
  L-Serine => Ammonia + Pyruvate. L-Serine <=> Pyruvate + Ammonia (R00220, EC 4.3.1.19). Catalysed by threonine dehydratase: ilvA (ACE3JL_12515).

## Modules complete in this genome
  Cysteine biosynthesis, serine => cysteine (M00021)
  Citrate cycle, first carbon oxidation, oxaloacetate => 2-oxoglutarate (M00010)
  Glycolysis, core module involving three-carbon compounds (M00002)
  Pentose phosphate pathway, oxidative phase, glucose-6P => ribulose-5P (M00006)
  Glycolysis (Embden-Meyerhof pathway), glucose => pyruvate (M00001)
  Pentose phosphate pathway, non-oxidative phase, fructose-6P => ribose-5P (M00007)
  Glycine cleavage system (M00621)
  Phosphate acetyltransferase-acetate kinase pathway, acetyl-CoA => acetate (M00579)
  CAM (Crassulacean acid metabolism), dark (M00168)
  Pyruvate oxidation, pyruvate => acetyl-CoA (M00307)
